Central Metabolism in an organism or community that the file does not name
Subsystem of SRR9274879.asm1 (Gibbons-Lab/2021_microbiome_course_data), a genome-scale metabolic model of an organism or community that the file does not name. It holds 3 reactions and 4 genes.
The model file names no subsystems; reactions are grouped by the subsystem or pathway that their identifiers have in BiGG, VMH, KEGG or MetaCyc, so a group may be only a fragment of its pathway.

- 3-Hydroxypropanal + H+ + NADH <-> 1,3-Propanediol + NAD+ in the cytosol. 1,3-propanediol dehydrogenase (EC 1.1.1.202), encoded by k141_79_3.
- 2 H+ [periplasm] + Menaquinone 8 [cytosol] + Succinate [cytosol] -> Fumarate [cytosol] + 2 H+ [cytosol] + Menaquinol 8 [cytosol]. Fumarate reductase / succinate dehydrogenase (irreversible) (periplasmic, membrane potential dissipating), encoded by k141_95_31 and k141_95_32.
- ATP + Phosphate + Pyruvate -> AMP + H+ + Phosphoenolpyruvate + Diphosphate in the cytosol. Pyruvate,phosphate dikinase. (EC 2.7.9.1), encoded by k141_89_16.